One subsystem of GCF_023008265.1 (pascalaldo/bigg_models_data), a genome-scale metabolic model of an organism or community that the file does not name: 9 reactions and 15 genes.
The model file names no subsystems; reactions are grouped by the subsystem or pathway that their identifiers have in BiGG, VMH, KEGG or MetaCyc, so a group may be only a fragment of its pathway.

reaction | equation | compartment | EC | gene rule | PMID
Alanine racemase | L-Alanine ⇌ D-Alanine | cytosol | 5.1.1.1 | CLOINNGCF_023008265_01975 or CLOINNGCF_023008265_06220 or CLOINNGCF_023008265_19240 | -
L-alanine transaminase | 2-Oxoglutarate + L-Alanine ⇌ L-Glutamate + Pyruvate | cytosol | 2.6.1.2 | CLOINNGCF_023008265_13955 or CLOINNGCF_023008265_20840 | -
Aspartate transaminase | 2-Oxoglutarate + L-Aspartate ⇌ L-Glutamate + Oxaloacetate | cytosol | 2.6.1.1 | CLOINNGCF_023008265_10130 or CLOINNGCF_023008265_19390 | -
E L-alanine-alpha-keto acid aminotransferase | L-Alanine + Oxaloacetate ⇌ L-Aspartate + Pyruvate | cytosol | 2.6.1.12 | CLOINNGCF_023008265_12305 | -
Asparagine synthase (glutamine-hydrolysing) | L-Aspartate + ATP + L-Glutamine + H2O → AMP + L-Asparagine + L-Glutamate + H+ + Diphosphate | cytosol | 6.3.5.4 | CLOINNGCF_023008265_09015 or CLOINNGCF_023008265_09750 or CLOINNGCF_023008265_14635 | -
L-asparaginase | L-Asparagine + H2O → L-Aspartate + Ammonium | cytosol | 3.5.1.1, 3.5.1.38, 3.5.5.4 | CLOINNGCF_023008265_09015 or CLOINNGCF_023008265_13050 | -
Asparagine synthetase | L-Aspartate + ATP + Ammonium → AMP + L-Asparagine + H+ + Diphosphate | cytosol | 6.3.1.1, 6.3.5.4 | CLOINNGCF_023008265_11075 | -
Aspartate racemase | D-Aspartate ⇌ L-Aspartate | cytosol | 5.1.1.13 | CLOINNGCF_023008265_15770 | -
L-aspartase | L-Aspartate → Fumarate + Ammonium | cytosol | 4.3.1.1 | CLOINNGCF_023008265_09805 | -

Genes: CLOINNGCF_023008265_01975, CLOINNGCF_023008265_06220, CLOINNGCF_023008265_19240, CLOINNGCF_023008265_13955, CLOINNGCF_023008265_20840, CLOINNGCF_023008265_09015, CLOINNGCF_023008265_13050, CLOINNGCF_023008265_09750, CLOINNGCF_023008265_14635, CLOINNGCF_023008265_11075, CLOINNGCF_023008265_15770, CLOINNGCF_023008265_09805, CLOINNGCF_023008265_10130, CLOINNGCF_023008265_19390, CLOINNGCF_023008265_12305

Subsystem: Alanine and Aspartate Metabolism